One subsystem of Path2Models BMID000000140303, a genome-scale metabolic model of Coxiella burnetii (strain RSA 493 / Nine Mile phase I): 27 reactions and 27 genes.
The model assigns no subsystems; reactions are grouped by the KEGG pathway of their KEGG reaction, so a group may be only a fragment of its pathway. Arrows are two-way because the pipeline did not curate directions.

1. L-serine hydro-lyase [adding 1-C-(indol-3-yl)glycerol 3-phosphate; L-tryptophan and glyceraldehyde-3-phosphate-forming], EC 4.2.1.20
   H2O + D-glyceraldehyde 3-phosphate + L-tryptophan zwitterion <-> L-serine + (1S,2R)-1-C-(indol-3-yl)glycerol 3-phosphate(2-)  (intracellular)
   Genes: trpBF [CBU_1155] or trpA [CBU_1156] or MetaCyc_GJ7S_1144_MONOMER or MetaCyc_GJ7S_1145_MONOMER

2. (1S,2R)-1-C-(indol-3-yl)glycerol 3-phosphate D-glyceraldehyde-3-phosphate-lyase, EC 4.1.2.8, 4.2.1.20
   indole + D-glyceraldehyde 3-phosphate <-> (1S,2R)-1-C-(indol-3-yl)glycerol 3-phosphate(2-)  (intracellular)
   Genes: trpA [CBU_1156] or MetaCyc_GJ7S_1144_MONOMER or MetaCyc_GJ7S_1145_MONOMER

3. 1-(2-Carboxyphenylamino)-1-deoxy-D-ribulose-5-phosphate carboxy-lyase(cyclizing), EC 4.1.1.48
   H(+) + 1-(2-carboxylatophenylamino)-1-deoxy-D-ribulose 5-phosphate(3-) <-> CO(2) + H2O + (1S,2R)-1-C-(indol-3-yl)glycerol 3-phosphate(2-)  (intracellular)
   Genes: trpC [CBU_1154] or MetaCyc_GJ7S_1143_MONOMER

4. Prephenate:NAD+ oxidoreductase(decarboxylating), EC 1.3.1.12, 1.3.1.43, 1.3.1.52
   prephenate + NAD(+) <-> NADH(2-) + CO(2) + 3-(4-hydroxyphenyl)pyruvate  (intracellular)
   Genes: CBU_0984 or MetaCyc_GJ7S_977_MONOMER

5. L-tyrosine:2-oxoglutarate aminotransferase, EC 2.6.1.1, 2.6.1.5, 2.6.1.57, 2.6.1.9
   2-oxoglutarate + L-tyrosine zwitterion <-> 3-(4-hydroxyphenyl)pyruvate + L-glutamate  (intracellular)
   Genes: aspB [CBU_0517]

6. Prephenate:NADP+ oxidoreductase(decarboxylating), EC 1.3.1.13, 1.3.1.43
   CO(2) + 3-(4-hydroxyphenyl)pyruvate + NADPH <-> NADP(+) + prephenate  (intracellular)
   Genes: CBU_0984

7. Shikimate:NADP+ 3-oxidoreductase, EC 1.1.1.25, 1.1.1.282
   H(+) + NADPH + 3-Dehydroshikimate <-> NADP(+) + shikimate  (intracellular)
   Genes: aroE [CBU_0010] or MetaCyc_GJ7S_13_MONOMER

8. ATP:shikimate 3-phosphotransferase, EC 2.7.1.71
   H(+) + 3-phosphoshikimate + ADP <-> ATP + shikimate  (intracellular)
   Genes: aroK [CBU_1892] or MetaCyc_GJ7S_1867_MONOMER

9. Shikimate:pyrroloquinoline-quinone 3-oxidoreductase, EC 1.1.5.8, 1.1.99.25
   3-Dehydroshikimate + pyrroloquinoline quinol(3-) <-> pyrroloquinoline quinone + shikimate  (intracellular)
   Genes: aroE [CBU_0010]

10. shikimate:NAD+ 3-oxidoreductase, EC 1.1.1.-, 1.1.1.25, 1.1.1.282
   H(+) + NADH(2-) + 3-Dehydroshikimate <-> shikimate + NAD(+)  (intracellular)
   Genes: aroE [CBU_0010]

11. L-phenylalanine:NAD+ oxidoreductase (deaminating), EC 1.4.1.20, 1.4.1.9
   H2O + NAD(+) + L-phenylalanine <-> H(+) + NADH(2-) + NH4(+) + keto-phenylpyruvate  (intracellular)
   Genes: aspB [CBU_0517]

12. chorismate pyruvate-lyase (amino-accepting; anthranilate-forming), EC 4.1.3.27
   H(+) + anthranilate + H2O + pyruvate <-> NH4(+) + chorismate(2-)  (intracellular)
   Genes: trpE [CBU_1152]

13. 5-O-(1-Carboxyvinyl)-3-phosphoshikimate phosphate-lyase (chorismate-forming), EC 4.2.3.5
   chorismate(2-) + phosphate <-> 5-O-(1-carboxylatovinyl)-3-phosphonatoshikimate  (intracellular)
   Genes: aroC [CBU_0874] or MetaCyc_GJ7S_868_MONOMER

14. Phosphoenolpyruvate:3-phosphoshikimate 5-O-(1-carboxyvinyl)-transferase, EC 2.5.1.19
   3-phosphoshikimate + phosphoenolpyruvate <-> 5-O-(1-carboxylatovinyl)-3-phosphonatoshikimate + phosphate  (intracellular)
   Genes: aroA [CBU_0526] or MetaCyc_GJ7S_529_MONOMER

15. Chorismate pyruvate-lyase (amino-accepting), EC 4.1.3.27
   H(+) + anthranilate + pyruvate + L-glutamate <-> chorismate(2-) + L-glutamine zwitterion  (intracellular)
   Genes: trpE [CBU_1152] or MetaCyc_GJ7S_57_MONOMER or MetaCyc_GJ7S_1141_MONOMER

16. Chorismate pyruvatemutase, EC 5.4.99.5
   chorismate(2-) <-> prephenate  (intracellular)
   Genes: MetaCyc_GJ7S_2036_MONOMER

17. L-Phenylalanine:oxygen oxidoreductase (deaminating), EC 1.4.3.2
   H2O + dioxygen + L-phenylalanine <-> NH4(+) + keto-phenylpyruvate + hydrogen peroxide  (intracellular)
   Genes: aspB [CBU_0517]

18. L-Tyrosine:oxygen oxidoreductase (deaminating), EC 1.4.3.2
   H(+) + H2O + dioxygen + L-tyrosine zwitterion <-> H(+) + NH4(+) + 3-(4-hydroxyphenyl)pyruvate + hydrogen peroxide  (intracellular)
   Genes: aspB [CBU_0517]

19. L-tyrosine:pyruvate aminotransferase, EC 2.6.1.58
   pyruvate + L-tyrosine zwitterion <-> 3-(4-hydroxyphenyl)pyruvate + L-alanine zwitterion  (intracellular)
   Genes: aspB [CBU_0517]

20. L-phenylalanine:pyruvate aminotransferase, EC 2.6.1.58
   pyruvate + L-phenylalanine <-> keto-phenylpyruvate + L-alanine zwitterion  (intracellular)
   Genes: aspB [CBU_0517]

21. L-Phenylalanine:2-oxoglutarate aminotransferase, EC 2.6.1.1, 2.6.1.24, 2.6.1.42, 2.6.1.5, 2.6.1.57, 2.6.1.58, 2.6.1.60, 2.6.1.7, 2.6.1.9
   2-oxoglutarate + L-phenylalanine <-> keto-phenylpyruvate + L-glutamate  (intracellular)
   Genes: aspB [CBU_0517]

22. L-serine hydro-lyase (adding indole; L-tryptophan-forming), EC 4.2.1.122, 4.2.1.20
   H2O + L-tryptophan zwitterion <-> indole + L-serine  (intracellular)
   Genes: trpBF [CBU_1155] or trpA [CBU_1156] or MetaCyc_GJ7S_1144_MONOMER or MetaCyc_GJ7S_1145_MONOMER

23. Phosphoenolpyruvate:D-erythrose-4-phosphate C-(1-carboxyvinyl)transferase (phosphate hydrolysing, 2-carboxy-2-oxoethyl-forming), EC 2.5.1.54, 4.1.2.15
   H2O + D-erythrose 4-phosphate(2-) + phosphoenolpyruvate <-> 7-phospho-2-dehydro-3-deoxy-D-arabino-heptonate + phosphate  (intracellular)
   Genes: CBU_0982 or MetaCyc_GJ7S_975_MONOMER

24. 2-Dehydro-3-deoxy-D-arabino-heptonate 7-phosphate phosphate-lyase (cyclyzing), EC 4.2.3.4, 4.6.1.3
   (-)-3-dehydroquinate + phosphate <-> 7-phospho-2-dehydro-3-deoxy-D-arabino-heptonate  (intracellular)
   Genes: aroB [CBU_1893] or MetaCyc_GJ7S_1868_MONOMER

25. 3-Dehydroquinate hydro-lyase, EC 4.2.1.10
   H2O + 3-Dehydroshikimate <-> (-)-3-dehydroquinate  (intracellular)
   Genes: aroD [CBU_2075] or MetaCyc_GJ7S_2041_MONOMER

26. N-(5-Phospho-D-ribosyl)anthranilate:pyrophosphate phosphoribosyl-transferase, EC 2.4.2.18
   anthranilate + 5-phosphoribosyl diphosphate <-> diphosphate(3-) + N-(5-phosphonato-beta-D-ribosyl)anthranilate  (intracellular)

27. N-(5-Phospho-beta-D-ribosyl)anthranilate ketol-isomerase, EC 5.3.1.24
   N-(5-phosphonato-beta-D-ribosyl)anthranilate <-> 1-(2-carboxylatophenylamino)-1-deoxy-D-ribulose 5-phosphate(3-)  (intracellular)
   Genes: trpBF [CBU_1155]

Genes: trpBF, trpA, MetaCyc_GJ7S_1144_MONOMER, MetaCyc_GJ7S_1145_MONOMER, aspB, CBU_0982, MetaCyc_GJ7S_975_MONOMER, aroC, MetaCyc_GJ7S_868_MONOMER, trpC, MetaCyc_GJ7S_1143_MONOMER, trpE, MetaCyc_GJ7S_57_MONOMER, MetaCyc_GJ7S_1141_MONOMER, CBU_0984, MetaCyc_GJ7S_977_MONOMER, aroA, MetaCyc_GJ7S_529_MONOMER, aroK, MetaCyc_GJ7S_1867_MONOMER, aroE, MetaCyc_GJ7S_13_MONOMER, aroD, MetaCyc_GJ7S_2041_MONOMER, aroB, MetaCyc_GJ7S_1868_MONOMER, MetaCyc_GJ7S_2036_MONOMER

Subsystem: Phenylalanine, tyrosine and tryptophan biosynthesis